Path2Models BMID000000141321: Lysine degradation
Organism: Rhodospirillum rubrum (strain ATCC 11170 / NCIB 8255)
16 reactions and 23 genes.
The model assigns no subsystems; reactions are grouped by the KEGG pathway of their KEGG reaction, so a group may be only a fragment of its pathway. Arrows are two-way because the pipeline did not curate directions.

- H2O + crotonoyl-CoA(4-) <-> (S)-3-hydroxybutanoyl-CoA(4-) in the intracellular. (S)-3-Hydroxybutanoyl-CoA hydro-lyase (EC 4.2.1.-, 4.2.1.116, 4.2.1.17, 4.2.1.55), encoded by Rru_A3801 or MetaCyc_GCN1_3133_MONOMER.
- H(+) + NADH(2-) + acetoacetyl-CoA(4-) <-> (S)-3-hydroxybutanoyl-CoA(4-) + NAD(+) in the intracellular. (S)-3-Hydroxybutanoyl-CoA:NAD+ oxidoreductase (EC 1.1.1.157, 1.1.1.211, 1.1.1.35), encoded by Rru_A1309 or Rru_A3079.
- H2O + NAD(+) + 4-trimethylammoniobutanal <-> 2 H(+) + NADH(2-) + 4-(trimethylammonio)butanoate in the intracellular. 4-Trimethylammoniobutanal:NAD+ 1-oxidoreductase (EC 1.2.1.3, 1.2.1.47), encoded by Rru_A0285 or Rru_A0931.
- H(+) + NADH(2-) + crotonoyl-CoA(4-) <-> butanoyl-CoA + NAD(+) in the intracellular. Butanoyl-CoA:(acceptor) 2,3-oxidoreductase (EC 1.3.1.44, 1.3.8.1, 1.3.99.2), encoded by Rru_A1308.
- H(+) + crotonoyl-CoA(4-) + NADPH <-> butanoyl-CoA + NADP(+) in the intracellular. butanoyl-CoA:NADP+ 2,3-oxidoreductase (EC 1.3.1.86), encoded by MetaCyc_GCN1_1867_MONOMER.
- H(+) + NADH(2-) + NH4(+) + (5S)-5-amino-3-oxohexanoic acid zwitterion <-> (3S,5S)-3,5-diammoniohexanoate + H2O + NAD(+) in the intracellular. L-erythro-3,5-diaminohexanoate:NAD+ oxidoreductase (deaminating) (EC 1.4.1.11, 1.4.1.-), no gene assigned.
- (3S)-3,6-diammoniohexanoate <-> (3S,5S)-3,5-diammoniohexanoate in the intracellular. (3S)-3,6-Diaminohexanoate 5,6-aminomutase (EC 5.4.3.3), no gene assigned.
- H2O + L-saccharopine + NAD(+) <-> H(+) + NADH(2-) + allysine zwitterion + L-glutamate in the intracellular. N6-(L-1,3-Dicarboxypropyl)-L-lysine:NAD+ oxidoreductase (EC 1.5.1.9), encoded by MetaCyc_GCN1_2858_MONOMER.
- 2-oxoglutarate + L-2-aminoadipate <-> 2-oxoadipate(2-) + L-glutamate in the intracellular. L-2-aminoadipate:2-oxoglutarate aminotransferase (EC 2.6.1.39), encoded by MetaCyc_GCN1_1166_MONOMER or MetaCyc_GCN1_1957_MONOMER or MetaCyc_GCN1_3057_MONOMER.
- 2 H(+) + 2-oxoadipate(2-) + Enzyme N6-(lipoyl)lysine <-> CO(2) + [Dihydrolipoyllysine-residue succinyltransferase] S-glutaryldihydrolipoyllysine in the intracellular. 2-Oxoadipate:lipoamde 2-oxidoreductase(decarboxylating and acceptor-succinylating) (EC 1.2.4.2), encoded by Rru_A1213.
- dihydrolipoylprotein + glutaryl-CoA(5-) <-> CoA + [Dihydrolipoyllysine-residue succinyltransferase] S-glutaryldihydrolipoyllysine in the intracellular. Glutaryl-CoA:dihydrolipoamide S-succinyltransferase (EC 2.3.1.61), encoded by Rru_A1214.
- CO(2) + crotonoyl-CoA(4-) + a reduced electron-transfer flavoprotein <-> Electron-transferring flavoprotein + glutaryl-CoA(5-) in the intracellular. Glutaryl-CoA:(acceptor) 2,3-oxidoreductase (decarboxylating) (EC 1.3.8.6, 1.3.99.7), encoded by Rru_A2005.
- CoA + acetoacetyl-CoA(4-) <-> 2 acetyl-CoA(4-) in the intracellular. Acetyl-CoA:acetyl-CoA C-acetyltransferase (EC 2.3.1.16, 2.3.1.9), encoded by Rru_A0274 or Rru_A1380 or Rru_A1469 or Rru_A1946 or Rru_A3387.
- a 2-oxocarboxylate + D-lysinium(1+) <-> a D-amino acid + 6-amino-2-oxohexanoic acid zwitterion in the intracellular. D-Lysine:2-oxocarboxylate aminotransferase (EC 2.6.1.21), encoded by Rru_A1682.
- L-lysinium(1+) <-> (3S)-3,6-diammoniohexanoate in the intracellular. L-Lysine 2,3-aminomutase (EC 5.4.3.2), encoded by Rru_A0224 or MetaCyc_GCN1_231_MONOMER.
- NH4(+) + crotonoyl-CoA(4-) <-> L-3-aminobutanoyl-CoA(3-) in the intracellular. L-3-Aminobutyryl-CoA ammonia-lyase (EC 4.3.1.14), no gene assigned.

Genes: Rru_A1309, Rru_A3079, Rru_A3801, MetaCyc_GCN1_3133_MONOMER, Rru_A0274, Rru_A1380, Rru_A1469, Rru_A1946, Rru_A3387, Rru_A1682, Rru_A1213, Rru_A2005, Rru_A0224, MetaCyc_GCN1_231_MONOMER, Rru_A0285, Rru_A0931, Rru_A1214, Rru_A1308, MetaCyc_GCN1_1166_MONOMER, MetaCyc_GCN1_1957_MONOMER, MetaCyc_GCN1_3057_MONOMER, MetaCyc_GCN1_1867_MONOMER, MetaCyc_GCN1_2858_MONOMER